One subsystem of 360106.6 (emmamglass/PATHGENN), a genome-scale metabolic model of Campylobacter fetus subsp. fetus 82-40: 43 reactions.
The model file names no subsystems; reactions are grouped by the subsystem or pathway that their identifiers have in BiGG, VMH, KEGG or MetaCyc, so a group may be only a fragment of its pathway.

1. manganese transport in via proton symport, EC 2.A.55.-.-
   Mn2+ [extracellular] + H+ [extracellular] ⇌ Mn2+ [cytosol] + H+ [cytosol]

2. Urocanate transport via proton symport
   Urocanate [extracellular] + H+ [extracellular] ⇌ H+ [cytosol] + Urocanate [cytosol]

3. glycerophoglycerol transport via diffusion (extracellular to periplasm)
   Glycerophosphoglycerol [extracellular] ⇌ Glycerophosphoglycerol [cytosol]

4. Nitrite Reductase, EC 1.7.2.2
   Nitrite [extracellular] + 3 mql7 [extracellular] + H+ [extracellular] ⇌ 3 Menaquinone 7 [cytosol] + 2 H2O [cytosol] + NH3 [cytosol]

5. Co(III) Reductase: S. oneidensis
   2 Co3+ [extracellular] + mql7 [extracellular] ⇌ 2 H+ [cytosol] + 2 Co2+ [cytosol] + Menaquinone 7 [cytosol]

6. cobalt (Co+2) transport via diffusion (extracellular to periplasm)
   Co2+ [extracellular] ⇌ Co2+ [cytosol]

7. Nitrite Transport In Via Proton Symport, Reversible
   Nitrite [extracellular] + H+ [extracellular] ⇌ H+ [cytosol] + Nitrite [cytosol]

8. Mitochondrial thiamine pyrophosphate carrier 1
   TPP [extracellular] ⇌ TPP [cytosol]

9. Transport of dethiobiotin, mitochondrial
   Dethiobiotin [extracellular] ⇌ Dethiobiotin [cytosol]

10. Light_rxn_2
   3 Phosphate [extracellular] + 3 ADP [cytosol] + 14 H+ [extracellular] ⇌ 3 H2O [cytosol] + 3 ATP [cytosol] + 11 H+ [cytosol]

11. magnesium (Mg+2) transport in/out via proton antiport (periplasm)
   Mg [extracellular] + 2 H+ [extracellular] ⇌ 2 H+ [cytosol] + Mg [cytosol]

12. rxn11318
   4MOP [extracellular] ⇌ 4MOP [cytosol]

13. Nadh Transport, Glyoxysome
   H+ [extracellular] ⇌ NADH [cytosol] + H+ [cytosol]

14. electrogenic potassium:proton antiport
   2 H+ [extracellular] + K+ [extracellular] ⇌ 2 H+ [cytosol] + K+ [cytosol]

15. fatty acid peroxisomal transport
   hexacosanoate [extracellular] ⇌ hexacosanoate [cytosol]

16. Chloride/Proton Antiport
   2 Cl- [extracellular] + H+ [extracellular] ⇌ H+ [cytosol] + 2 Cl- [cytosol]

17. phosphatidylethanolamine mitochondrial transport, yeast-specific
   Phosphatidylethanolamine [extracellular] ⇌ Phosphatidylethanolamine [cytosol]

18. Trans-Rxnbwi-115401.Ce.Maizeexp.Oh_Oh
   H2O [extracellular] ⇌ H2O [cytosol]

19. ADP:ATP exchange
   Phosphate [extracellular] ⇌ ATP [cytosol] + ADP [cytosol] + Phosphate [cytosol]

20. ATP-dependent permease AUS1
   Episterol [extracellular] ⇌ Episterol [cytosol]

21. calcium (Ca+2) transport out via proton antiport (periplasm), EC 2.A.19.-.-
   Ca2+ [extracellular] + H+ [extracellular] ⇌ Ca2+ [cytosol] + H+ [cytosol]

22. Trans-Rxnbwi-115362.Ce.Maizeexp.Val_Val
   L-Valine [extracellular] ⇌ L-Valine [cytosol]

23. Trans-Rxnavi-26568.Ce
   O2 [extracellular] ⇌ O2 [cytosol]

24. L-lysine transport via diffusion (extracellular to periplasm)
   L-Lysine [extracellular] ⇌ L-Lysine [cytosol]

25. Cotransport of L-alanine and H+
   2 L-Alanine [extracellular] + 2 H+ [extracellular] ⇌ 2 L-Alanine [cytosol] + 2 H+ [cytosol]

26. Cotransport of L-phenylalanine and H+
   2 L-Phenylalanine [extracellular] + 2 H+ [extracellular] ⇌ 2 L-Phenylalanine [cytosol] + 2 H+ [cytosol]

27. Cotransport of L-glycine and H+
   2 Glycine [extracellular] + 2 H+ [extracellular] ⇌ 2 Glycine [cytosol] + 2 H+ [cytosol]

28. D-Glucose Transport Via Pep:Pyr Pts
   D-Glucose [extracellular] + Phosphoenolpyruvate [cytosol] → Pyruvate [cytosol] + D-glucose-6-phosphate [cytosol]

29. Cotransport of L-leucine and H+
   2 H+ [extracellular] + 2 L-Leucine [extracellular] ⇌ 2 H+ [cytosol] + 2 L-Leucine [cytosol]

30. sodium independent glutamine/arginine exchange
   L-Arginine [extracellular] + L-Glutamine [extracellular] ⇌ L-Arginine [cytosol] + L-Glutamine [cytosol]

31. L-Isoleucine Transport In Via Sodium Symport
   L-Isoleucine [extracellular] + Na+ [extracellular] ⇌ L-Isoleucine [cytosol] + Na+ [cytosol]

32. aspartate-glutamate peroxisomal shuttle
   L-Glutamate [extracellular] + L-Aspartate [extracellular] ⇌ L-Glutamate [cytosol] + L-Aspartate [cytosol]

33. Cotransport of L-serine and H+
   2 L-Serine [extracellular] + 2 H+ [extracellular] ⇌ 2 L-Serine [cytosol] + 2 H+ [cytosol]

34. Trans-Rxnbwi-115637.Ce.Maizeexp.Trp_Trp, EC 2.A.3.1.-
   L-Tryptophan [extracellular] + H+ [extracellular] ⇌ L-Tryptophan [cytosol] + H+ [cytosol]

35. L-tyrosine transport via diffusion (extracellular to periplasm)
   L-Tyrosine [extracellular] ⇌ L-Tyrosine [cytosol]

36. Cotransport of L-histidine and H+
   2 H+ [extracellular] + 2 L-Histidine [extracellular] ⇌ 2 H+ [cytosol] + 2 L-Histidine [cytosol]

37. Na+/Proline-L Symporter
   L-Proline [extracellular] + Na+ [extracellular] ⇌ L-Proline [cytosol] + Na+ [cytosol]

38. Cotransport of L-cysteine and H+
   2 H+ [extracellular] + 2 L-Cysteine [extracellular] ⇌ 2 H+ [cytosol] + 2 L-Cysteine [cytosol]

39. Trans-Rxnbwi-115637.Ce.Maizeexp.Thr_Thr
   H+ [extracellular] + L-Threonine [extracellular] ⇌ H+ [cytosol] + L-Threonine [cytosol]

40. -
   Campesterol [extracellular] ⇌ Campesterol [cytosol]

41. Cotransport of L-methionine and H+
   2 L-Methionine [extracellular] + 2 H+ [extracellular] ⇌ 2 L-Methionine [cytosol] + 2 H+ [cytosol]

42. Ferric Iron Updtake (Oxidizing), Plasma Membrane
   O2 [extracellular] + 4 H+ [extracellular] + 4 Fe2+ [extracellular] ⇌ 2 H2O [cytosol] + 4 fe3 [cytosol]

43. Trans-Rxnbwi-115362.Ce.Maizeexp.Asn_Asn
   L-Asparagine [extracellular] ⇌ L-Asparagine [cytosol]

Subsystem: Transport